# Nitrogen metabolism - Haemophilus influenzae KR494 (serotype f)
KEGG pathway hik00910
Organism: Haemophilus influenzae KR494 (serotype f) (Prokaryotes > Bacteria > other Gammaproteobacteria > Haemophilus)
Genes are placed on KEGG's reference pathway by orthology. The organism may not use every step.
Class: Metabolism > Energy metabolism

[Dissimilatory nitrate reduction, nitrate => ammonia (module M00530, partly present)]
1) Nitrate => Nitrite. Nitrite + Acceptor + H2O <=> Nitrate + Reduced acceptor (R00798, EC 1.7.99.-). Catalysed by nitrate reductase (cytochrome): napA (HifGL_000101); nitrate reductase (cytochrome), electron transfer subunit: napB (HifGL_000098). Alternatively: 2 Ferrocytochrome + Nitrate <=> 2 Ferricytochrome + Nitrite + H2O (R03071, EC 1.9.6.1). Catalysed by nitrate reductase (cytochrome): napA.
2) Nitrite => Ammonia. Ammonia + 2 H2O + 6 Ferricytochrome c <=> Nitrite + 6 Ferrocytochrome c + 6 H+ (R05712, EC 1.7.2.2). Catalysed by nitrite reductase (cytochrome c-552): nrfA (HifGL_000732).

[Further reactions]
  Carbamoyl phosphate => Carbamate. ATP + Carbamate <=> ADP + Carbamoyl phosphate (R01395, EC 2.7.2.2). Catalysed by carbamate kinase: arcC (HifGL_000240).
  Ammonia => L-Glutamine. ATP + L-Glutamate + Ammonia <=> ADP + Orthophosphate + L-Glutamine (R00253, EC 6.3.1.2). Catalysed by glutamine synthetase: glnA (HifGL_000073).
  L-Glutamate <=> Ammonia. L-Glutamate + NADP+ + H2O <=> 2-Oxoglutarate + Ammonia + NADPH + H+ (R00248, EC 1.4.1.4). Catalysed by glutamate dehydrogenase (NADP+): gdhA (HifGL_000873).
  CO2 => HCO3-. HCO3- + H+ <=> CO2 + H2O (R10092, EC 4.2.1.1). Catalysed by carbonic anhydrase: can (HifGL_001074).
